bin1 (pavan-kumar-s/community_modelling): benzoate degradation I (aerobic)
Organism: an organism or community that the file does not name
13 reactions and 4 genes.

- H+ + O2 + NADH + Benzoate → NAD + cis-1,2-dihydroxybenzoate in the cytosol. benzoate 1,2-dioxygenase (EC 1.14.12.10), encoded by NODE_1_943267_944610 and NODE_1_944652_945131 and NODE_1_945144_946142. KEGG R05621; MetaNetX MNXR96359.
- NAD + cis-1,2-dihydroxybenzoate → CO2 + NADH + Catechol in the cytosol. (1R,6S)-1,6-dihydroxycyclohexa-2,4-diene-1-carboxylate:NAD+ oxidoreductase (decarboxylating) (EC 1.3.1.25, 1.3.1.55), encoded by NODE_1_946173_946940. KEGG R00813; MetaNetX MNXR96366.
- H+ + O2 + NADPH + Benzoate → NADP + cis-1,2-dihydroxybenzoate in the cytosol. rxn03898 (EC 1.14.12.10), encoded by NODE_1_943267_944610 and NODE_1_944652_945131 and NODE_1_945144_946142. KEGG R05622; MetaNetX MNXR109719.
- H+ + O2 + NADH + Benzoate → NAD + 1,2-Dihydroxycyclohexa-3,5-diene-1-carboxylate in the cytosol. benzoate,NADH:oxygen oxidoreductase (1,2-hydroxylating) (EC 1.14.12.10), encoded by NODE_1_943267_944610 and NODE_1_944652_945131 and NODE_1_945144_946142. KEGG R07188; MetaNetX MNXR110879.
- NAD + 1,2-Dihydroxycyclohexa-3,5-diene-1-carboxylate → CO2 + NADH + Catechol in the cytosol. 1,6-dihydroxycyclohexa-2,4-diene-1-carboxylate:NAD+ oxidoreductase (EC 1.3.1.25, 1.3.1.55), encoded by NODE_1_946173_946940.
- H+ + O2 + NADH + 2-Fluorobenzoate → NAD + 2-Fluorocyclohexadiene-cis,cis-1,2-diol-1-carboxylate in the cytosol. 2-fluorobenzoate,NADH:oxygen oxidoreductase (1,2-hydroxylating) (EC 1.14.12.10), encoded by NODE_1_943267_944610 and NODE_1_944652_945131 and NODE_1_945144_946142. KEGG R08100; MetaNetX MNXR111679.
- H+ + O2 + NADH + 2-Fluorobenzoate → NAD + 6-Fluorocyclohexadiene-cis,cis-1,2-diol-1-carboxylate in the cytosol. 2-fluorobenzoate,NADH:oxygen oxidoreductase (1,2-hydroxylating) (EC 1.14.12.10), encoded by NODE_1_943267_944610 and NODE_1_944652_945131 and NODE_1_945144_946142. KEGG R08101; MetaNetX MNXR111680.
- H+ + O2 + NADH + 3-Fluorobenzoate → NAD + 3-Fluorocyclohexadiene-cis,cis-1,2-diol-1-carboxylate in the cytosol. 3-fluorobenzoate,NADH:oxygen oxidoreductase (1,2-hydroxylating) (EC 1.14.12.10), encoded by NODE_1_943267_944610 and NODE_1_944652_945131 and NODE_1_945144_946142. KEGG R08108; MetaNetX MNXR111687.
- NAD + 3-Fluorocyclohexadiene-cis,cis-1,2-diol-1-carboxylate ⇌ CO2 + NADH + 3-Fluorocatechol in the cytosol. 3-fluorocyclohexadiene-cis,cis-1,2-diol-1-carboxylate:NAD+oxidoreductase (decarboxylating) (EC 1.3.1.25, 1.3.1.55), encoded by NODE_1_946173_946940. KEGG R08111; MetaNetX MNXR111690.
- H+ + O2 + NADH + 3-Fluorobenzoate → NAD + 5-Fluorocyclohexadiene-cis,cis-1,2-diol-1-carboxylate in the cytosol. 3-fluorobenzoate,NADH:oxygen oxidoreductase (1,2-hydroxylating) (EC 1.14.12.10), encoded by NODE_1_943267_944610 and NODE_1_944652_945131 and NODE_1_945144_946142. KEGG R08109; MetaNetX MNXR111688.
- NAD + 5-Fluorocyclohexadiene-cis,cis-1,2-diol-1-carboxylate ⇌ CO2 + NADH + 4-Fluorocatechol in the cytosol. 5-Fluorocyclohexadiene-cis,cis-1,2-diol-1-carboxylate:NAD+oxidoreductase (decarboxylating) (EC 1.3.1.25, 1.3.1.55), encoded by NODE_1_946173_946940. KEGG R08112; MetaNetX MNXR111691.
- NAD + 4-Fluorocyclohexadiene-cis,cis-1,2-diol-1-carboxylate ⇌ CO2 + NADH + 4-Fluorocatechol in the cytosol. 4-fluorocyclohexadiene-cis,cis-1,2-diol-1-carboxylate:NAD+oxidoreductase (decarboxylating) (EC 1.3.1.25, 1.3.1.55), encoded by NODE_1_946173_946940. KEGG R08113; MetaNetX MNXR111692.
- H+ + O2 + NADH + 4-Fluorobenzoate → NAD + 4-Fluorocyclohexadiene-cis,cis-1,2-diol-1-carboxylate in the cytosol. 4-fluorobenzoate,NADH:oxygen oxidoreductase (1,2-hydroxylating) (EC 1.14.12.10), encoded by NODE_1_943267_944610 and NODE_1_944652_945131 and NODE_1_945144_946142. KEGG R08110; MetaNetX MNXR111689.

Genes: NODE_1_946173_946940, NODE_1_943267_944610, NODE_1_944652_945131, NODE_1_945144_946142